Organism: Bos taurus
Category: Metabolic

Description
A triglyceride (TG, triacylglycerol, TAG, or triacylglyceride) is an ester derived from glycerol and three fatty acids. Triglycerides are the main constituents of body fat in humans and other animals, as well as vegetable fat. They are also present in the blood to enable the bidirectional transference of adipose fat and blood glucose from the liver, and are a major component of human skin oils (Wikipedia). De novo biosynthesis of triglycerides is also known as the phosphatidic acid pathway, and it is mainly associated with the liver and adipose tissue. All membrane-localized enzymes are coloured dark green in the image. First, dihydroxyacetone phosphate (or glycerone phosphate) from glycolysis is used by the cytosolic enzyme glycerol-3-phosphate dehydrogenase [NAD(+)] to synthesize sn-glycerol 3-phosphate. Second, the mitochondrial outer membrane enzyme glycerol-3-phosphate acyltransferase esterifies an acyl-group to the sn-1 position of sn-glycerol 3-phosphate to form 1-acyl-sn-glycerol 3-phosphate (lysophosphatidic acid or LPA). The next three steps are localized to the endoplasmic reticulum membrane. The enzyme 1-acyl-sn-glycerol-3-phosphate acyltransferase converts LPA into phosphatidic acid (1,2-diacyl-sn-glycerol 3-phosphate) by esterifying an acyl-group to the sn-2 position of the glycerol backbone. Next, magnesium-dependent phosphatidate phosphatase catalyzes the conversion of phosphatidic acid into diacylglycerol. Last, the enzyme diacylglycerol O-acyltransferase synthesizes triacylglycerol from diacylglycerol and a fatty acyl-CoA.

Proteins
Glycerol-3-phosphate dehydrogenase [NAD(+)], cytoplasmic (GPD1, Q5EA88); Dihydroxyacetone phosphate acyltransferase (GNPAT, A4IF87); Lipin 1 (LPIN1, E1BPE8); Diacylglycerol O-acyltransferase 1 (DGAT1, Q8MK44); 1-acyl-sn-glycerol-3-phosphate acyltransferase alpha (AGPAT1, Q95JH2)

Metabolites
Coenzyme A; DG(22:2(13Z,16Z)/24:1(15Z)/0:0); Dihydroxyacetone phosphate; Docosadienoyl-CoA; Glycerol 3-phosphate; Hydrogen Ion; LPA(22:2(13Z,16Z)/0:0); NAD; NADH; Nervonoyl-CoA; PA(22:2(13Z,16Z)/24:1(15Z)); Phosphate; TG(22:2(13Z,16Z)/24:1(15Z)/24:1(15Z)); Water

Reactions and transport
1. NADH + Dihydroxyacetone phosphate + Hydrogen Ion => NAD + Glycerol 3-phosphate; enzyme: Glycerol-3-phosphate dehydrogenase [NAD(+)], cytoplasmic (GPD1)
2. Docosadienoyl-CoA + Glycerol 3-phosphate => Coenzyme A + LPA(22:2(13Z,16Z)/0:0); enzyme: Dihydroxyacetone phosphate acyltransferase (GNPAT)
3. Transport: LPA(22:2(13Z,16Z)/0:0) [Mitochondrial Outer Membrane] => LPA(22:2(13Z,16Z)/0:0) [Endoplasmic Reticulum Membrane]
4. Nervonoyl-CoA + LPA(22:2(13Z,16Z)/0:0) => Coenzyme A + PA(22:2(13Z,16Z)/24:1(15Z)); enzyme: 1-acyl-sn-glycerol-3-phosphate acyltransferase alpha (AGPAT1)
5. Water + PA(22:2(13Z,16Z)/24:1(15Z)) => DG(22:2(13Z,16Z)/24:1(15Z)/0:0) + Phosphate; enzyme: Lipin 1 (LPIN1)
6. Nervonoyl-CoA + DG(22:2(13Z,16Z)/24:1(15Z)/0:0) => Coenzyme A + TG(22:2(13Z,16Z)/24:1(15Z)/24:1(15Z)); enzyme: Diacylglycerol O-acyltransferase 1 (DGAT1)

Linked pathways
Glycolysis via Dihydroxyacetone phosphate

References
PMID 8944226

Pathway: De Novo Triacylglycerol Biosynthesis TG(22:2(13Z,16Z)/24:1(15Z)/24:1(15Z)) (SMP0077094, PW078110)